AGORA2 Klebsiella pneumoniae KCTC 2242: Sulfur metabolism
Organism: Klebsiella pneumoniae KCTC 2242
12 reactions and 25 genes.
Reactions are grouped by the subsystem they have in other AGORA2 strains.

1. S-Alkyl-L-cysteine S-oxide alkyl-sulfenate-lyase
   S-Alkyl-L-cysteine S-oxide ⇌ 2-aminoacrylic acid + Alkyl sulfenate  (cytoplasm)
   Genes: KPN2242_RS21125 or WP_004900618.1 or WP_004149836.1

2. thiol-containing-reductant:hydroperoxide oxidoreductase
   2 Aryl thiol + Hydroperoxide ⇌ H2O + alcohol + Oxidized thiol-containing reductant (R-S-S-R)  (cytoplasm)
   Genes: WP_004178733.1 or WP_004899792.1 or WP_002906030.1

3. 2-mercaptoethanesulfonate,acetoacetate:NADP+ oxidoreductase
   Acetoacetate + Coenzyme M + NADP+ ⇌ CO2 + NADPH + 2-(2-Oxopropylthio)ethanesulfonate  (cytoplasm)
   Genes: WP_002898019.1

4. S-Methyl-3-phospho-1-thio-D-glycerate phosphohydrolase
   H2O + S-Methyl-3-phospho-1-thio-D-glycerate ⇌ H+ + S-Methyl-1-thio-D-glycerate + phosphate  (cytoplasm)
   Genes: KPN2242_RS22780 or WP_004188345.1

5. Sulfate adenyltransferase, EC 2.7.7.4
   ATP + GTP + H2O + sulfate → 5-adenylyl sulfate(2-) + GDP + phosphate + Diphosphate  (cytoplasm)
   Genes: (WP_002915160.1 or KPN2242_RS19435) and KPN2242_RS19430

6. Taurine dioxygenase, EC 1.14.11.17
   2-Oxoglutarate + O2 + Taurine → Aminoacetaldehyde + CO2 + H+ + Sulfite + Succinate  (cytoplasm)
   Genes: KPN2242_RS04265

7. sulfite reductase (NADPH2), EC 1.8.2.2
   3 H2O + Hydrogen sulfide + 3 NADP+ ⇌ 5 H+ + 3 NADPH + Sulfite  (cytoplasm)
   Genes: KPN2242_RS19460 and KPN2242_RS19455

8. Thiosulfate Sulfurtransferase, EC 2.8.1.1
   hydrogen cyanide + thiosulfate(2-) ⇌ H+ + Sulfite + thiocyanate  (cytoplasm)
   Genes: KPN2242_RS22955

9. Thiosulfate thiol sulfurtransferase
   2 Reduced glutathione + thiosulfate(2-) ⇌ Oxidized glutathione + Hydrogen sulfide + Sulfite  (cytoplasm)
   Genes: WP_002908867.1

10. FMN-dependent monooxygenase taurine
   Reduced FMN + O2 + Taurine → Aminoacetaldehyde + FMN + H2O + H+ + Sulfite  (cytoplasm)
   Genes: KPN2242_RS14075 or WP_004891250.1 or KPN2242_RS19620 or WP_002915347.1 or KPN2242_RS08330 or WP_002898293.1

11. AMP,sulfite:thioredoxin-disulfide oxidoreductase(adenosine-5-phosphosulfate-forming), EC 1.8.4.10
   H2O + Phosphoadenosine phosphosulfate + Reduced thioredoxin → AMP + 2 H+ + phosphate + Sulfite + Oxidized thioredoxin  (cytoplasm)
   Genes: KPN2242_RS19450 and unknown gene

12. Thioredoxin reductase (EC 1.8.1.9)
   H+ + NADPH + Oxidized thioredoxin ⇌ NADP+ + Reduced thioredoxin  (cytoplasm)
   Genes: KPN2242_RS08080